reduced_model_S16 (LewisLabUCSD/iCHO3K): GLYCEROPHOSPHOLIPID METABOLISM
Organism: an organism or community that the file does not name
76 reactions and 112 genes.

1. Glycerol-3-phosphate dehydrogenase, EC 1.1.1.8, 1.1.1.94
   proton + nicotinamide adenine dinucleotide - reduced + dihydroxyacetone phosphate ⇌ nicotinamide adenine dinucleotide + glycerol 3-phosphate  (cytosol)
   Genes: Gpd1 or Gpd1l

2. phosphatidyl-CMP: glycerophosphate phosphatidyltransferase
   glycerol 3-phosphate + cytidine-5'-diphosphate-diacylglycerol → proton + cmp c9h12n3o8p + phosphatidyl glycerol phosphate  (cytosol)
   Genes: Pgs1

3. alkyl acylglycerol phosphoethanolamine transferase
   proton + 1-alkyl 2-acylglycerol + cdpethanolamine c11h19n4o11p2 ⇌ h2o + cmp c9h12n3o8p + 1-alkyl 2-acylglycerol 3-phosphoethanolamine  (cytosol)
   Genes: Cept1

4. phosphatidylinositol synthase (Homo sapiens)
   cytidine-5'-diphosphate-diacylglycerol + myo-inositol ⇌ proton + 1-phosphatidyl-1d-myo-inositol(1-) + cmp c9h12n3o8p  (cytosol)
   Genes: Cdipt

5. cardiolipin synthase (cho)
   cytidine-5'-diphosphate-diacylglycerol + phosphatidylglycerol(1-) ⇌ proton + cardiolipin + cmp c9h12n3o8p  (cytosol)
   Genes: LOC113833799

6. phosphatidylinositol 4-kinase
   atp c10h12n5o13p3 + 1-phosphatidyl-1d-myo-inositol(1-) → proton + adp c10h12n5o10p2 + 1-phosphatidyl-1d-myo-inositol 4-phosphate(3-)  (cytosol)
   Genes: Pi4kb or Pi4k2a or Pi4ka

7. phosphatidylinositol 4-phosphate 5-kinase
   atp c10h12n5o13p3 + 1-phosphatidyl-1d-myo-inositol 4-phosphate(3-) → proton + adp c10h12n5o10p2 + phosphatidylinositol 4,5-bisphosphate  (cytosol)
   Genes: LOC100750926 or Pip5k1a or Pip5k1c

8. phospholipase A2 (phosphatidylinositol)
   h2o + 1-phosphatidyl-1d-myo-inositol(1-) → proton + r total 2 position + lysophosphatidylinositol  (cytosol)
   Genes: Pla2g4a or Pla2g4c or Pla2g4d or Pla2g4e or Pla2g4f or Pla2g6 or Pnpla1 or Pla2g4b

9. alkyl glycerol phosphate acyltransferase
   proton + r total 2 position + o-alkylglycerone phosphate(2-) → h2o + 1-alkyl 2-acylglycerol 3-phosphate  (cytosol)
   Genes: Agpat1

10. alkyl glycerol phosphate hydrolase
   h2o + 1-alkyl 2-acylglycerol 3-phosphate → phosphate + 1-alkyl 2-acylglycerol  (cytosol)

11. CDPethanolamine:1-Alkyl-2-Acylglycerol Ethanolaminephosphotransferase
   1-alkyl 2-acylglycerol + cdpethanolamine c11h19n4o11p2 → cmp c9h12n3o8p + 1-alkyl 2-acylglycerol 3-phosphoethanolamine  (cytosol)
   Genes: Cept1 or Selenoi

12. alkyl acylglycerol phosphocholine transferase
   cdpcholine c14h25n4o11p2 + 1-alkyl 2-acylglycerol → proton + h2o + 1-alkyl 2-acylglycerol 3-phosphocholine + cmp c9h12n3o8p  (cytosol)
   Genes: Cept1

13. Phospholipase A2 - Alkyl Acyl Pchol
   h2o + 1-alkyl 2-acylglycerol 3-phosphocholine → proton + 1-alkyl 2-lysoglycerol 3-phosphocholine + r total 2 position  (cytosol)
   Genes: Pla2g4a or Pla2g4c or Pla2g4d or Pla2g4e or Pla2g4f or Pla2g6 or Pnpla1 or LOC100768312 or Pla2g4b or Pla2g6

14. Acyl Coenzyme A:1-Alkyl-Sn-Glycero-3-Phosphocholine O-Acyltransferase
   rtotalcoa c + 1-alkyl 2-lysoglycerol 3-phosphocholine → coenzyme a + 1-alkyl 2-acylglycerol 3-phosphocholine  (cytosol)
   Genes: Lpcat2 or Lpcat3 or LOC103161085 or Lpcat4

15. alkyl glycerol phosphocholine acetyl transferase
   acetyl-coa + 1-alkyl 2-lysoglycerol 3-phosphocholine → coenzyme a + 1-alkyl 2-acteylglycerol 3-phosphocholine  (cytosol)
   Genes: LOC100768815 or Lpcat2 or LOC103161085 or Lpcat3 or Lpcat4 or Lpgat1

16. Platelet-activating factor acetylhydrolase
   h2o + 1-alkyl 2-acteylglycerol 3-phosphocholine → proton + acetate + 1-alkyl 2-lysoglycerol 3-phosphocholine  (cytosol)
   Genes: Pafah2 or (LOC100774126 and Pafah1b3) or Pafah1b1 or LOC100774126 or Pafah1b3

17. Lysophosphatidylinositol acyltransferase
   rtotalcoa c + lysophosphatidylinositol → coenzyme a + 1-phosphatidyl-1d-myo-inositol(1-)  (cytosol)
   Genes: Mboat7

18. Phosphatidylglycerol phosphate phosphatase (cho)
   h2o + phosphatidyl glycerol phosphate → phosphate + phosphatidylglycerol(1-)  (cytosol)
   Genes: Ptpmt1

19. phospholipase A2 (phosphatidylglycerol)
   h2o + phosphatidylglycerol(1-) → proton + r total 2 position + 1 acyl phosphoglycerol  (cytosol)
   Genes: Pla2g2d or Pla2g10 or Pla2g2e or Pla2g2a

20. Lysophosphatidylglycerol acyltransferase
   rtotalcoa c + 1 acyl phosphoglycerol → coenzyme a + phosphatidylglycerol(1-)  (cytosol)
   Genes: Mboat1 or Lpgat1

21. glycerol-3-phosphate acyltransferase
   glycerol 3-phosphate + rtotalcoa c → coenzyme a + lysophosphatidic acid  (cytosol)
   Genes: Gpam or Gpat3 or Gpat4 or Gpat2

22. glycerol kinase, EC 2.7.1.30
   atp c10h12n5o13p3 + glycerol → proton + adp c10h12n5o10p2 + glycerol 3-phosphate  (mitochondrion)
   Genes: Gk5

23. CDP-Diacylglycerol-Glycerol-3-Phosphate 3-Phosphatidyltransferase
   glycerol 3-phosphate + cytidine-5'-diphosphate-diacylglycerol → proton + cmp c9h12n3o8p + phosphatidyl glycerol phosphate  (mitochondrion)
   Genes: Pgs1

24. glycerol-3-phosphate acyltransferase
   glycerol 3-phosphate + rtotalcoa → coenzyme a + lysophosphatidic acid  (mitochondrion)
   Genes: Gpam or Gpat2

25. 1-acylglycerol-3-phosphate O-acyltransferase 1
   rtotal2coa + lysophosphatidic acid → coenzyme a + phosphatidate(2-)  (mitochondrion)
   Genes: Agpat5 or Gpat2 or Agpat4 or Abhd5 or Mboat2 or Gpat3 or Agpat2 or Agpat1 or Agpat5 or Agpat3 or Lclat1

26. phosphatidate cytidylyltransferase
   proton + ctp c9h12n3o14p3 + phosphatidate(2-) → diphosphate + cytidine-5'-diphosphate-diacylglycerol  (mitochondrion)
   Genes: Cds1 or Cds2

27. Formate Dehydrogenase
   2 proton + 2 nicotinamide adenine dinucleotide phosphate - reduced + palmitoyl-coa (n-c16:0coa) → coenzyme a + 2 nicotinamide adenine dinucleotide phosphate + hexadecanol  (peroxisome)
   Genes: LOC100758702 or Far1

28. 1-Acyl-Glycerone-3-Phosphate:Long-Chain-Alcohol O-3-Phospho-2-Oxopropanyltransferase
   Dihydroxyacetone phosphate acyl ester + hexadecanol → hexadecanoate (n-c16:0) + o-alkylglycerone phosphate(2-)  (peroxisome)
   Genes: Agps

29. phosphatidylethanolamine N-methyltransferase
   3 s-adenosyl-l-methionine + phosphatidylethanolamine → 3 proton + 3 s-adenosyl-l-homocysteine + phosphatidylcholine  (endoplasmic reticulum)
   Genes: Pemt

30. choline phosphatase
   h2o + phosphatidylcholine → proton + choline c5h14no + phosphatidate(2-)  (endoplasmic reticulum)
   Genes: Pld1 or Pld2 or Pld3 or Pld4

31. Phospholipase A2, extracellular
   h2o + phosphatidylcholine → proton + lysophosphatidylcholine + r total 2 position  (extracellular space)
   Genes: Pla2g5 or Pla2g12a or Pla2g2f or Pla2g2d or Pla2g10 or Pla2g2e or Pla2g4e or Pla2g2a or Pla2g3 or Pla2g4b

32. Phosphatidylserine decarboxylase
   proton + phosphatidylserine → co2 + phosphatidylethanolamine  (mitochondrion)
   Genes: Pisd

33. phosphatidylethanolamine N-methyltransferase
   3 s-adenosyl-l-methionine + phosphatidylethanolamine → 3 proton + 3 s-adenosyl-l-homocysteine + phosphatidylcholine  (mitochondrion)
   Genes: Pemt

34. Acylglycerol kinase
   atp c10h12n5o13p3 + Diacylglycerol → proton + adp c10h12n5o10p2 + phosphatidate(2-)  (mitochondrion)
   Genes: Agk

35. Beta-Galactosidase, Lysosomal
   h2o + ganglioside gm1 → d-galactose + n-acetyl-beta-d-galactosaminyl-(1->4)-[alpha-n-acetylneuraminosyl-(2->3)]-beta-d-galactosyl-beta-d-glucosyl-(1<->1)-ceramide anion  (lysosome)
   Genes: (Ctsa and Glb1 and Galns and Neu1 and Psap) or (Ctsa and Glb1 and Galns and Neu1 and Gm2a) or (Ctsa and Glb1 and Psap) or (Ctsa and Glb1 and Gm2a)

36. Hexosaminidase A, Lysosomal
   h2o + n-acetyl-beta-d-galactosaminyl-(1->4)-[alpha-n-acetylneuraminosyl-(2->3)]-beta-d-galactosyl-beta-d-glucosyl-(1<->1)-ceramide anion → n-acetyl-d-galactosamine + alpha-n-acetylneuraminosyl-(2->3)-beta-d-galactosyl-(1->4)-beta-d-glucosylceramide(1-); gm3  (lysosome)
   Genes: Hexa and (LOC100756951 or LOC100756663 or LOC100766960) and Gm2a

37. Beta-Galactosidase, Lysosomal
   h2o + gibberellin a1(1-) → d-galactose + gibberellin a2  (lysosome)
   Genes: (Ctsa and Glb1 and Galns and Neu1 and Psap) or (Ctsa and Glb1 and Galns and Neu1 and Gm2a) or (Ctsa and Glb1 and Psap) or (Ctsa and Glb1 and Gm2a)

38. Hexosaminidase A;Lysosomal Or Hexosaminidase B;Lysosomal
   h2o + gibberellin a2 → n-acetyl-d-galactosamine + galactosyl glucosyl ceramide  (lysosome)
   Genes: Hexa and (LOC100756951 or LOC100756663 or LOC100766960) and Gm2a

39. Diacylglycerol phosphate kinase
   atp c10h12n5o13p3 + Diacylglycerol → proton + adp c10h12n5o10p2 + phosphatidate(2-)  (cytosol)
   Genes: Agk

40. phosphatidate cytidylyltransferase
   proton + phosphatidate(2-) + ctp c9h12n3o14p3 → diphosphate + cytidine-5'-diphosphate-diacylglycerol  (cytosol)
   Genes: Cds1 or Cds2

41. Alpha-Galactosidase, Lysosomal
   h2o + trihexosyl ceramide → d-galactose + galactosyl glucosyl ceramide  (lysosome)
   Genes: Gla and Psap

42. 1- (Sn-Glycero-3-Phospho)-1D-Myo-Inositol Glycerophosphohydrolase
   h2o + sn-glycero-3-phospho-1-inositol → proton + glycerol 3-phosphate + myo-inositol  (cytosol)
   Genes: Gde1

43. Sn-Glycero-3-Phospho-1-Inositol Inositolphosphohydrolase
   h2o + sn-glycero-3-phospho-1-inositol ⇌ proton + glycerol + 1d-myo-inositol 1-phosphate(2-)  (cytosol)
   Genes: Gdpd2

44. Ceramide phosphate Phosphatase
   h2o + ceramide 1-phosphate(2-) → phosphate + n-acylsphingosine  (cytosol)
   Genes: Plpp3 or Plpp1 or Plpp2 or Plpp5 or Plpp7

45. alkyl glycerol phosphate reductase
   proton + nicotinamide adenine dinucleotide phosphate - reduced + 1-alkyldihydroxyacetone phosphate → nicotinamide adenine dinucleotide phosphate + o-alkylglycerone phosphate(2-)  (cytosol)

46. Hydroxy alkyl chain synthasis
   2 proton + 2 nicotinamide adenine dinucleotide phosphate - reduced + rtotalcoa ⇌ coenzyme a + 2 nicotinamide adenine dinucleotide phosphate + hydroxy alkyl chain  (peroxisome)

47. alkylglycerone phosphate synthase
   Dihydroxyacetone phosphate acyl ester + hydroxy alkyl chain → proton + 1-alkyldihydroxyacetone phosphate + rtotal  (peroxisome)
   Genes: Agps

48. GapFill-R02056
   s-adenosyl-l-methionine + phosphatidylethanolamine ⇌ s-adenosyl-l-homocysteine + phosphatidyl-n-methylethanolamine  (cytosol)
   Genes: Pemt

49. RE0066, EC 2.1.1.103, 2.1.1.16, 2.1.1.71
   s-adenosyl-l-methionine + phosphatidyl-n-methylethanolamine → 2 proton + s-adenosyl-l-homocysteine + phosphatidyl-n-dimethylethanolamine  (cytosol)

50. S-Adenosyl-L-Methionine:Phosphatidyl-N-Dimethylethanolamine N-Methyltransferase, EC 2.1.1.16, 2.1.1.71
   s-adenosyl-l-methionine + phosphatidyl-n-dimethylethanolamine → s-adenosyl-l-homocysteine + phosphatidylcholine  (cytosol)
   Genes: Pemt

51. Phospholipase A2, cytosolic
   h2o + phosphatidylcholine → proton + lysophosphatidylcholine + r total 2 position  (cytosol)
   Genes: Pla2g6 or Pla2g3 or Pla2g4a or Pla2g12a or Pla2g5 or Pla2g2f or Pla2g4b or Pla2g4e or Pla2g4c or Pla2g4f or LOC100768312 or Pla2g2a or Pla2g2e or Pla2g4d

52. lysophospholipase
   h2o + lysophosphatidylcholine → proton + rtotal c + sn-glycero-3-phosphocholine  (cytosol)
   Genes: Pla2g4a or Lypla1 or LOC100759021

53. Glycerophosphodiester phosphodiesterase (Glycerophosphocholine), EC 3.1.4.2, 3.1.4.46
   h2o + sn-glycero-3-phosphocholine → proton + glycerol 3-phosphate + choline c5h14no  (cytosol)
   Genes: Gpcpd1

54. Phosphatidylserine synthase 1 cho
   l-serine + phosphatidylcholine ⇌ phosphatidylserine + choline c5h14no  (cytosol)
   Genes: Ptdss1

55. Choline kinase, EC 2.7.1.32
   atp c10h12n5o13p3 + choline c5h14no → proton + adp c10h12n5o10p2 + choline phosphate c5h13no4p  (cytosol)
   Genes: Chkb and Chka

56. choline phosphate cytididyltransferase, EC 2.7.7.15
   proton + ctp c9h12n3o14p3 + choline phosphate c5h13no4p → diphosphate + cdpcholine c14h25n4o11p2  (cytosol)
   Genes: Pcyt1a or Pcyt1b

57. choline phosphotransferase
   Diacylglycerol + cdpcholine c14h25n4o11p2 → proton + phosphatidylcholine + cmp c9h12n3o8p  (cytosol)
   Genes: Cept1 or Chpt1

58. Phosphatidylserine synthase 2 cho
   l-serine + phosphatidylethanolamine ⇌ phosphatidylserine + ethanolamine  (cytosol)
   Genes: LOC100763873 or Ptdss2 or Ptdss1

59. Ethanolamine kinase, EC 2.7.1.82
   atp c10h12n5o13p3 + ethanolamine → proton + adp c10h12n5o10p2 + ethanolamine phosphate c2h7no4p  (cytosol)
   Genes: Etnk2 or Etnk1 or (Chkb and Chka)

60. phosphoethanolamine cytidyltransferase, EC 2.7.7.14
   proton + ctp c9h12n3o14p3 + ethanolamine phosphate c2h7no4p → diphosphate + cdpethanolamine c11h19n4o11p2  (cytosol)
   Genes: Pcyt2

61. ethanolamine phosphotransferase, EC 2.7.8.1
   Diacylglycerol + cdpethanolamine c11h19n4o11p2 → proton + phosphatidylethanolamine + cmp c9h12n3o8p  (cytosol)
   Genes: Cept1 or Selenoi

62. Phospholipase D
   h2o + phosphatidylethanolamine → proton + phosphatidate(2-) + ethanolamine  (cytosol)
   Genes: Pld1 or Pld3 or Pld2 or Pld4

63. S-Adenosyl-L-Methionine:Phosphatidylethanolamine N-Methyltransferase
   s-adenosyl-l-methionine + phosphatidylethanolamine → 2 proton + s-adenosyl-l-homocysteine + pe-nme-ld-pool  (cytosol)
   Genes: Pemt

64. S-Adenosyl-L-Methionine:Phosphatidyl-N-Methylethanolamine N-Methyltransferase
   s-adenosyl-l-methionine + pe-nme-ld-pool → proton + s-adenosyl-l-homocysteine + phosphatidyl-n-dimethylethanolamine  (cytosol)
   Genes: Pemt

65. phospholipase A2 (phosphatidylethanolamine)
   h2o + phosphatidylethanolamine → proton + lysophosphatidylethanolamine + r total 2 position  (cytosol)
   Genes: Pla2g4d or Pla2g4f or Pla2g4b or Pla2g3 or Pla2g2f or LOC100761323 or Pla2g5 or Pla2g10 or Pla2g2d or Pla2g2e or Pla2g2a

66. Lysophospholipase
   h2o + lysophosphatidylethanolamine → proton + r total 2 position + sn-glycerol-3-pe  (cytosol)
   Genes: Lypla2 or Pnpla6 or Pla2g15 or Pla2g4a or Pnpla7 or Pnpla8 or Plb1 or Aspg or Clcf1

67. Sn-Glycero-3-Phosphoethanolamine Glycerophosphohydrolase
   h2o + sn-glycerol-3-pe → proton + glycerol 3-phosphate + ethanolamine  (cytosol)
   Genes: Gpcpd1

68. Lysophosphatidylethanolamine acyltransferase
   lysophosphatidylethanolamine + rtotalcoa c → coenzyme a + phosphatidylethanolamine  (cytosol)
   Genes: Lpcat2 or Lpcat3 or LOC103161085 or Lpcat4

69. BiGGRxn49
   proton + phosphatidylserine ⇌ co2 + phosphatidylethanolamine  (cytosol)
   Genes: Pisd

70. Sphinganine 1-phosphate aldolase
   ethanolamine phosphate c2h7no4p + hexadecanal c16h32o → sphinganine 1 phosphate c18h39no5p  (cytosol)
   Genes: Sgpl1

71. phospholipase A2 (phosphatidylserine)
   h2o + phosphatidylserine → proton + r total 2 position + lysophosphatidylserine  (cytosol)
   Genes: Ddhd1 or Pla1a

72. Lysophosphatidylserine acyltransferase
   rtotalcoa c + lysophosphatidylserine → coenzyme a + phosphatidylserine  (cytosol)
   Genes: Lpcat3 or Lpcat4 or Mboat1

73. Glycerophosphocholine Phosphodiesterase
   h2o + sn-glycero-3-phosphocholine → proton + choline c5h14no + glycerol 2-phosphate  (cytosol)
   Genes: Gpcpd1

74. Lysophosphatidylcholine acyltransferase
   rtotalcoa c + lysophosphatidylcholine → coenzyme a + phosphatidylcholine  (cytosol)
   Genes: LOC100768815 or Lpcat2 or LOC103161085 or Lpcat3 or Lpcat4

75. dilysocardiolipin acyltransferase
   proton + rtotalcoa c + 2,2'-dilysocardiolipin → coenzyme a + monolysocardiolipin  (cytosol)
   Genes: Lclat1

76. phospholipase A2 (monolysocardiolipin)
   h2o + monolysocardiolipin → 2 proton + r total 2 position + 2,2'-dilysocardiolipin  (cytosol)
   Genes: Pla2g4a or Pla2g4c or Pla2g4d or Pla2g4e or Pla2g4f or Pla2g6 or Pnpla1 or Pla2g4b

Genes: Gpd1, Gpd1l, Pemt, Gk5, Gpcpd1, Pgs1, Pld1, Pld3, Pld2, Pld4, Lypla2, Pnpla6, Pla2g15, Pla2g4a, Pnpla7, Pnpla8, Plb1, Aspg, Clcf1, LOC100758702, Far1, Agps, Cept1, Selenoi, Lpcat2, Lpcat3, LOC103161085, Lpcat4, Lypla1, LOC100759021, Pafah2, LOC100774126, Pafah1b3, Pafah1b1, LOC100768815, Lpgat1, Pcyt2, Ptpmt1, LOC100750926, Pip5k1a, Pip5k1c, Pi4kb, Pi4k2a, Pi4ka, Pla2g4c, Pla2g4d, Pla2g4e, Pla2g4f, Pla2g6, Pnpla1, LOC100768312, Pla2g4b, Pla2g5, Pla2g12a, Pla2g2f, Pla2g2d, Pla2g10, Pla2g2e, Pla2g2a, Pla2g3, Pisd, Ptdss1, LOC100763873, Ptdss2, Agk, Agpat5, Gpat2, Agpat4, Abhd5, Mboat2, Gpat3, Agpat2, Agpat1, Agpat3, Lclat1, Ctsa, Glb1, Galns, Neu1, Psap, Gm2a, Gla, Gde1, Gdpd2, Hexa, LOC100756951, LOC100756663, LOC100766960, Plpp3, Plpp1, Plpp2, Plpp5, Plpp7, Mboat1, Mboat7, Ddhd1, Pla1a, LOC100761323, Sgpl1, Gpam, Gpat4, Cdipt, Cds1, Cds2, Chpt1, Pcyt1a, Pcyt1b, Chkb, Chka, LOC113833799, Etnk2, Etnk1